Gut microbiome atlas model msp_0659: Exchange and demand reactions
Organism: Caecibacter massiliensis == Megasphaera hexanoica (metagenomic species pangenome msp_0659)
134 reactions.

Boundary reactions, boundary, both ways: Cl-; Cu2+; Mg; Ca2+; H2O; H2; Fe2+; fe3; L-Alanine; L-Arginine; L-Asparagine; L-Aspartate; L-Cysteine; L-Glutamate; L-Glutamine; L-Histidine; L-Isoleucine; L-Leucine; L-Lysine; L-Methionine; L-Phenylalanine; L-Threonine; L-Tryptophan; L-Tyrosine; L-Valine; Glycine; L-Proline; Mn2+; Co2+; Folate; H+; Zn2+; L-Serine.

Boundary reactions, boundary, enters the system: Sulfate; Phosphate; D-Glucose; Adenosine; AMP; Deoxyadenosine; Deoxycytidine; D-Ribose; Heme; HYXN; Inosine; LACT; Maltose; Niacin; Pyridoxal; Riboflavin; Sucrose; Thymidine; Uracil; Uridine; PAN; D-Fructose; D-Mannose; beta D-Galactose; Starch; Sulfite; N2.

Boundary reactions, boundary, leaves the system: NH3; Biomass; Butyrate; D-Lactate; Ethanol; Formate; L-Lactate; Propionate; CO2; Acetate; Succinate; (S,S)-2,3-Butanediol; BDOH; H2S; Acetaldehyde; Acetoacetate; Formaldehyde; Fumarate; indol; Isovaleric acid.

Boundary reactions, boundary, closed by default: Nitrite; O2; Amylotriose; BIOT; Cytidine; Cytosine; D-Alanine; Deoxyguanosine; Deoxyinosine; Deoxyuridine; GLUM; Glycerol; GSH; Guanine; Homocysteine; L-Inositol; Ornithine; PPi; XAN; 5'-Deoxyadenosine; Calomide; Cbl; Citrate; Cys-Gly; Dulcose; Glycolaldehyde; Maltohexaose; Methanol; N-Acetyl-D-glucosamine; PM; Putrescine; Sorbitol; Spermidine; Taurine; Thiamin; Oxidized glutathione; Adenine; Nicotinamide; 4-Hydroxybenzoate; D-Glutamate; N-Acetyl-D-mannosamine; Siroheme; Selenate; Menaquinone 7; 2-Demethylmenaquinone 8; Menaquinone 8; Ubiquinone-8; ABEE; Nicotinamide ribonucleotide; 1,2-Diacyl-sn-glycerol dioctadecanoyl; Oxalate; L-Fucose; Amylose; H2O2.